One subsystem of Lactobacillus rhamnosus CASL (Tjmoutinho/Lactobacillus), a genome-scale metabolic model of Lacticaseibacillus rhamnosus CASL: 7 reactions and 5 genes.
The model file names no subsystems; reactions are grouped by the subsystem or pathway that their identifiers have in BiGG, VMH, KEGG or MetaCyc, so a group may be only a fragment of its pathway.

- ATP + L-Lysine + UDP-N-acetylmuramoyl-L-alanyl-D-glutamate <=> ADP + Phosphate + H+ + UDP-N-acetylmuramoyl-L-alanyl-D-glutamyl-L-lysine in the cytosol. UDP-N-acetylmuramoyl-L-alanyl-D-glutamate:L-lysine gamma-ligase (ADP-forming) (EC 6.3.2.7), encoded by 1078018_._5_._peg_._1033.
- H2O + Bactoprenyl diphosphate => Phosphate + 2 H+ + Undecaprenylphosphate in the cytosol. Undecaprenyl-diphosphate phosphohydrolase (EC 3.6.1.27), encoded by 1078018_._5_._peg_._1376.
- Undecaprenylphosphate + UDPMurAc(oyl-L-Ala-D-gamma-Glu-L-Lys-D-Ala-D-Ala) <=> UMP + MurAc(oyl-L-Ala-D-gamma-Glu-L-Lys-D-Ala-D-Ala)-diphospho- undecaprenol in the cytosol. UDPMurAc(oyl-L-Ala-D-gamma-Glu-L-Lys-D-Ala-D-Ala):undecaprenyl-phosphate phospho-N-acetylmuramoyl-pentapeptide-transferase (EC 2.7.8.13), encoded by 1078018_._5_._peg_._2005.
- Undecaprenylphosphate + UDP-N-acetylmuramoyl-L-alanyl-D-glutamyl-6-carboxy-L-lysyl-D-alanyl- D-alanine <=> UMP + Undecaprenyl-diphospho-N-acetylmuramoyl-L-alanyl-D-glutamyl-meso-2-6-diaminopimeloyl-D-alanyl-D-alanine in the cytosol. UDP-N-acetylmuramoyl-L-alanyl-gamma-D-glutamyl-meso-2,6-diaminopimeloyl-D-alanyl-D-alanine:undecaprenyl-phosphate phospho-N-acetylmuramoyl-pentapeptide-transferase (EC 2.7.8.13), encoded by 1078018_._5_._peg_._2005.
- UDP-N-acetylglucosamine + Undecaprenyl-diphospho-N-acetylmuramoyl-L-alanyl-D-glutamyl-meso-2-6-diaminopimeloyl-D-alanyl-D-alanine <=> UDP + Undecaprenyl-diphospho-N-acetylmuramoyl--N-acetylglucosamine-L-ala-D-glu-meso-2-6-diaminopimeloyl-D-ala-D-ala in the cytosol. UDP-N-acetyl-D-glucosamine:undecaprenyl-diphospho-N-acetylmuramoyl-L-alanyl-gamma-D-glutamyl-meso-2,6-diaminopimeloyl-D-alanyl-D-alanine 4-beta-N-acetylglucosaminlytransferase (EC 2.4.1.227), encoded by 1078018_._5_._peg_._2007.
- UDP-N-acetylglucosamine + MurAc(oyl-L-Ala-D-gamma-Glu-L-Lys-D-Ala-D-Ala)-diphospho- undecaprenol <=> UDP + Undecaprenyl-diphospho-N-acetylmuramoyl-(N-acetylglucosamine)-L-alanyl-gamma-D-glutamyl-L-lysyl-D-alanyl-D-alanine in the cytosol. UDP-N-acetyl-D-glucosamine:N-acetyl-alpha-D-muramyl(oyl-L-Ala-gamma-D-Glu-L-Lys-D-Ala-D-Ala)-diphosphoundecaprenol 4-beta-N-acetylglucosaminlytransferase (EC 2.4.1.227), encoded by 1078018_._5_._peg_._2007.
- ATP + NH3 + Undecaprenyl-diphospho-N-acetylmuramoyl-(N-acetylglucosamine)-L-alanyl-gamma-D-glutamyl-L-lysyl-D-alanyl-D-alanine => ADP + Phosphate + H+ + Undecaprenyl-diphospho-N-acetylmuramoyl-(N-acetylglucosamine)-L-alanyl-D-isoglutaminyl-L-lysyl-D-alanyl-D-alanine in the cytosol. Undecaprenyl-diphospho-N-acetylmuramoyl-(N-acetylglucosamine)-L-alanyl-gamma-D-glutamyl-L-lysyl-D-alanyl-D-alanine:ammonia ligase (ADP-forming) (EC 6.3.5.-), encoded by 1078018_._5_._peg_._458.

Subsystem: Peptidoglycan biosynthesis